AGORA2 Salmonella enterica subsp enterica serovar Enteritidis str 607308 9: Pentose phosphate pathway
Organism: Salmonella enterica subsp enterica serovar Enteritidis str 607308 9
28 reactions and 30 genes.

1. 5-dehydro-D-gluconate reductase (5DGLCNR), EC 1.1.1.69
   5-Dehydro-D-gluconate + H+ + NADPH <=> D-gluconate + NADP+  (cytosol)
   Genes: SEEE3089_RS41525 or SEEE3089_RS30925

2. gluconokinase (GNK), EC 2.7.1.12
   ATP + D-gluconate => 6-Phospho-D-gluconate + ADP + H+  (cytosol)
   Genes: SEEE3089_RS28730 or SEEE3089_RS30915

3. 6-phosphogluconate dehydratase (EDD), EC 4.2.1.12
   6-Phospho-D-gluconate => 2-Dehydro-3-deoxy-D-gluconate 6-phosphate + H2O  (cytosol)
   Genes: 891412.3.3167_2.peg

4. 2-dehydro-3-deoxy-phosphogluconate aldolase (EDA), EC 4.1.2.14
   2-Dehydro-3-deoxy-D-gluconate 6-phosphate => Glyceraldehyde 3-phosphate + Pyruvate  (cytosol)

5. Transaldolase (TALA), EC 2.2.1.2
   Glyceraldehyde 3-phosphate + Sedoheptulose 7-phosphate <=> D-Erythrose 4-phosphate + D-Fructose 6-phosphate  (cytosol)
   Genes: 891412.3.184_41.peg or 891412.3.2830_41.peg

6. Sedoheptulose 1,7-bisphosphate D-glyceraldehyde-3-phosphate-lyase (FBA3), EC 4.1.2.13
   Sedoheptulose 1,7-bisphosphate <=> Dihydroxyacetone phosphate + D-Erythrose 4-phosphate  (cytosol)
   Genes: SEEE3089_RS35750 or SEEE3089_RS29960

7. Transketolase (TKT2), EC 2.2.1.1
   D-Erythrose 4-phosphate + D-xylulose 5-phosphate(2-) <=> D-Fructose 6-phosphate + Glyceraldehyde 3-phosphate  (cytosol)
   Genes: 891412.3.2489_42.peg or 891412.3.2831_42.peg or 891412.3.695_43.peg or 891412.3.696_44.peg

8. Transketolase (TKT1), EC 2.2.1.1
   alpha-D-Ribose 5-phosphate + D-xylulose 5-phosphate(2-) <=> Glyceraldehyde 3-phosphate + Sedoheptulose 7-phosphate  (cytosol)
   Genes: 891412.3.2489_42.peg or 891412.3.2831_42.peg or 891412.3.695_43.peg or 891412.3.696_44.peg

9. ATPSedoheptulose 7-phosphate 1-phosphotransferase (PFK_3), EC 2.7.1.11
   ATP + Sedoheptulose 7-phosphate => ADP + H+ + Sedoheptulose 1,7-bisphosphate  (cytosol)
   Genes: SEEE3089_RS32545

10. Phosphogluconate Dehydrogenase (GND), EC 1.1.1.351, 1.1.1.44
   6-Phospho-D-gluconate + NADP+ => CO2 + NADPH + D-ribulose 5-phosphate(2-)  (cytosol)
   Genes: 891412.3.1288_18.peg

11. Ribulose 5-Phosphate 3-Epimerase (RPE), EC 5.1.3.1
   D-ribulose 5-phosphate(2-) <=> D-xylulose 5-phosphate(2-)  (cytosol)
   Genes: SEEE3089_RS32630 or SEEE3089_RS28445

12. Ribose-5-Phosphate Isomerase (RPI), EC 5.3.1.6
   alpha-D-Ribose 5-phosphate <=> D-ribulose 5-phosphate(2-)  (cytosol)
   Genes: SEEE3089_RS35725

13. Deoxyribokinase (DRBK), EC 2.7.1.15
   ATP + 2-deoxy-D-ribose => 2-deoxy-D-ribose 5-phosphate(2-) + ADP + H+  (cytosol)
   Genes: SEEE3089_RS39910 or SEEE3089_RS42755

14. Deoxyribose-Phosphate Aldolase (DRPA), EC 4.1.2.4
   2-deoxy-D-ribose 5-phosphate(2-) => Acetaldehyde + Glyceraldehyde 3-phosphate  (cytosol)

15. 2-Deoxy-D-Ribose 1-Phosphate 1, 5-Phosphomutase Ec:5.4.2.7 (r0570)
   2-Deoxy-D-ribose 1-phosphate <=> 2-deoxy-D-ribose 5-phosphate(2-)  (cytosol)
   Genes: SEEE3089_RS25275

16. glucose 6-phosphate dehydrogenase (G6PDH2)
   D-Glucose 6-phosphate + NADP+ => 6-phospho-D-glucono-1,5-lactone + H+ + NADPH  (cytosol)
   Genes: SEEE3089_RS38990

17. 6-Phosphogluconolactonase (PGL), EC 3.1.1.31
   6-phospho-D-glucono-1,5-lactone + H2O => 6-Phospho-D-gluconate + H+  (cytosol)
   Genes: 891412.3.3438_32.peg

18. Glucose dehydrogenase (ubiquinone-8 as acceptor), periplasmatic (GLCDepp)
   D-glucose [periplasm] + H2O [periplasm] + Ubiquinone-8 [cytosol] => D-gluconate [periplasm] + H+ [periplasm] + Ubiquinol-8 [cytosol]

19. beta-D-Glucose:quinone 1-oxoreductase (menaquinone) (GNOXmq)
   beta D-glucose + Menaquinone 8 <=> Gluconolactone + Menaquinol 8  (cytosol)
   Genes: 891412.3.3524_17.peg or 891412.3.448_17.peg

20. beta-D-Glucose:quinone 1-oxoreductase (ubiquinone), irreversible (GNOXuqi)
   beta D-glucose + Ubiquinone-8 => Gluconolactone + Ubiquinol-8  (cytosol)
   Genes: 891412.3.3524_17.peg or 891412.3.448_17.peg

21. L-idonate 5-dehydrogenase (IDOND), EC 1.1.1.264
   5-Dehydro-D-gluconate + H+ + NADH <=> L-Idonate + NAD+  (cytosol)
   Genes: SEEE3089_RS30920 or SEEE3089_RS41535

22. L-indonate 5-dehydrogenase (NADP) (IDOND2), EC 1.1.1.264
   5-Dehydro-D-gluconate + H+ + NADPH => L-Idonate + NADP+  (cytosol)
   Genes: SEEE3089_RS30920 or SEEE3089_RS41535

23. Phosphopentomutase (PPM), EC 5.4.2.-, 5.4.2.2, 5.4.2.7
   alpha-D-Ribose 1-phosphate <=> alpha-D-Ribose 5-phosphate  (cytosol)
   Genes: SEEE3089_RS25275

24. Phosphoribosylpyrophosphate Synthetase (PRPPS), EC 2.7.6.1
   ATP + alpha-D-Ribose 5-phosphate <=> AMP + H+ + 5-Phospho-alpha-D-ribose 1-diphosphate  (cytosol)
   Genes: SEEE3089_RS38365

25. Ribokinase (RBK), EC 2.7.1.15
   ATP + D-ribose => ADP + H+ + alpha-D-Ribose 5-phosphate  (cytosol)
   Genes: SEEE3089_RS42755 or SEEE3089_RS39910

26. D-Ribulokinase (RBK_D), EC 2.7.1.47
   ATP + D-ribulose => ADP + H+ + D-ribulose 5-phosphate(2-)  (cytosol)
   Genes: SEEE3089_RS26000

27. L-ribulokinase (L-ribulose) (RBK_L1), EC 2.7.1.16
   ATP + L-Ribulose => ADP + H+ + L-Ribulose 5-phosphate  (cytosol)
   Genes: SEEE3089_RS26000

28. Xylulokinase (XYLK), EC 2.7.1.17
   ATP + D-xylulose => ADP + H+ + D-xylulose 5-phosphate(2-)  (cytosol)
   Genes: SEEE3089_RS29335